bin3.mdl (vicru93/Community-scale-metabolic-modelling-in-AD): D-Glutamine and D-glutamate metabolism
Organism: an organism or community that the file does not name
3 reactions and 14 genes.
The model file names no subsystems; reactions are grouped by the subsystem or pathway that their identifiers have in BiGG, VMH, KEGG or MetaCyc, so a group may be only a fragment of its pathway.

reaction | equation | compartment | EC | gene rule | PMID
rxn02286_c0: UDP-N-acetylmuramate:L-alanine ligase (ADP-forming) | ATP + L-Alanine + UDP-MurNAc → ADP + Phosphate + H+ + UDP-N-acetylmuramoyl-L-alanine | cytosol | 6.3.2.8 | bin3_IDBA_re-assembly_contigs.fa_assembly.RAST.CDS.421_mRNA and bin3_IDBA_re-assembly_contigs.fa_assembly.RAST.CDS.421 and bin3_IDBA_re-assembly_contigs.fa_assembly.RAST.CDS.889_mRNA and bin3_IDBA_re-assembly_contigs.fa_assembly.RAST.CDS.889 | -
rxn02008_c0: UDP-N-acetylmuramoyl-L-alanine:D-glutamate ligase(ADP-forming) | ATP + D-Glutamate + UDP-N-acetylmuramoyl-L-alanine → ADP + Phosphate + H+ + UDP-N-acetylmuramoyl-L-alanyl-D-glutamate | cytosol | 6.3.2.9 | bin3_IDBA_re-assembly_contigs.fa_assembly.RAST.CDS.1201_mRNA and bin3_IDBA_re-assembly_contigs.fa_assembly.RAST.CDS.424 and bin3_IDBA_re-assembly_contigs.fa_assembly.RAST.CDS.1560_mRNA and bin3_IDBA_re-assembly_contigs.fa_assembly.RAST.CDS.424_mRNA and bin3_IDBA_re-assembly_contigs.fa_assembly.RAST.CDS.1560 and bin3_IDBA_re-assembly_contigs.fa_assembly.RAST.CDS.1201 | -
rxn00193_c0: glutamate racemase | L-Glutamate ⇌ D-Glutamate | cytosol | 5.1.1.3 | bin3_IDBA_re-assembly_contigs.fa_assembly.RAST.CDS.1697_mRNA and bin3_IDBA_re-assembly_contigs.fa_assembly.RAST.CDS.74 and bin3_IDBA_re-assembly_contigs.fa_assembly.RAST.CDS.1697 and bin3_IDBA_re-assembly_contigs.fa_assembly.RAST.CDS.74_mRNA | -

Genes: bin3_IDBA_re-assembly_contigs.fa_assembly.RAST.CDS.421_mRNA, bin3_IDBA_re-assembly_contigs.fa_assembly.RAST.CDS.421, bin3_IDBA_re-assembly_contigs.fa_assembly.RAST.CDS.889_mRNA, bin3_IDBA_re-assembly_contigs.fa_assembly.RAST.CDS.889, bin3_IDBA_re-assembly_contigs.fa_assembly.RAST.CDS.1201_mRNA, bin3_IDBA_re-assembly_contigs.fa_assembly.RAST.CDS.424, bin3_IDBA_re-assembly_contigs.fa_assembly.RAST.CDS.1560_mRNA, bin3_IDBA_re-assembly_contigs.fa_assembly.RAST.CDS.424_mRNA, bin3_IDBA_re-assembly_contigs.fa_assembly.RAST.CDS.1560, bin3_IDBA_re-assembly_contigs.fa_assembly.RAST.CDS.1201, bin3_IDBA_re-assembly_contigs.fa_assembly.RAST.CDS.1697_mRNA, bin3_IDBA_re-assembly_contigs.fa_assembly.RAST.CDS.74, bin3_IDBA_re-assembly_contigs.fa_assembly.RAST.CDS.1697, bin3_IDBA_re-assembly_contigs.fa_assembly.RAST.CDS.74_mRNA